Ubiquinone and other terpenoid-quinone biosynthesis in Lactobacillus paracasei subsp paracasei Lpp122
Subsystem of AGORA2 Lactobacillus paracasei subsp paracasei Lpp122, a genome-scale metabolic model of Lactobacillus paracasei subsp paracasei Lpp122, version 2.01. It holds 19 reactions and 4 genes.
Reactions are grouped by the subsystem they have in other AGORA2 strains.

reaction | equation | compartment | EC | gene rule | PMID
HBZOPT: Hydroxybenzoate octaprenyltransferase | 4-hydroxybenzoate + all-trans-Octaprenyl diphosphate => 3-Octaprenyl-4-hydroxybenzoate + Diphosphate | cytoplasm | 2.5.1.39 | - | -
OPHBDC: Octaprenyl-hydroxybenzoate decarboxylase | 3-Octaprenyl-4-hydroxybenzoate + H+ => 2-Octaprenylphenol + CO2 | cytoplasm | 4.1.1.- | - | -
OPHHX3: 2-Octaprenylphenol hydroxylase (anaerobic) | 2-Octaprenylphenol + 2 ATP + 3 H2O + NAD+ => 2-Octaprenyl-6-hydroxyphenol + 2 ADP + 3 H+ + NADH + 2 phosphate | cytoplasm | - | - | -
OHPHM: 2-octaprenyl-6-hydroxyphenol methylase | 2-Octaprenyl-6-hydroxyphenol + S-Adenosyl-L-methionine => 2-Octaprenyl-6-methoxyphenol + S-Adenosyl-L-homocysteine + H+ | cytoplasm | 2.1.1.222, 2.1.1.64 | - | -
OMPHHX3: 2-octaprenyl-6-methoxyphenol hydroxylase (anaerobic) | 2-Octaprenyl-6-methoxyphenol + 2 ATP + 3 H2O + NAD+ => 2-Octaprenyl-6-methoxy-1,4-benzoquinol + 2 ADP + 3 H+ + NADH + 2 phosphate | cytoplasm | 1.14.13.- | - | -
OMBZLM: 2-Octaprenyl-6-methoxy-benzoquinol methylase | 2-Octaprenyl-6-methoxy-1,4-benzoquinol + S-Adenosyl-L-methionine => 2-Octaprenyl-3-methyl-6-methoxy- 1,4-benzoquinol + S-Adenosyl-L-homocysteine + H+ | cytoplasm | 2.1.1.201 | - | -
OMMBLHX3: 2-Octaprenyl-3-methyl-6-methoxy-1,4-benzoquinol hydroxylase (anaerobic) | 2-Octaprenyl-3-methyl-6-methoxy- 1,4-benzoquinol + 2 ATP + 3 H2O + NAD+ => 2-Octaprenyl-3-methyl-5-hydroxy-6-methoxy-1,4-benzoquinol + 2 ADP + 3 H+ + NADH + 2 phosphate | cytoplasm | 1.14.13.- | - | -
DMQMT: 3-Dimethylubiquinonol 3-methyltransferase | 2-Octaprenyl-3-methyl-5-hydroxy-6-methoxy-1,4-benzoquinol + S-Adenosyl-L-methionine => S-Adenosyl-L-homocysteine + H+ + Ubiquinol-8 | cytoplasm | 2.1.1.64 | - | -
AMMQT7rev: S-adenosylmethione:2-demthylmenaquinone methyltransferase (menaquinone 7), reversed | S-Adenosyl-L-homocysteine + H+ + Menaquinone 7 => 2-Demethylmenaquinone 7 + S-Adenosyl-L-methionine | cytoplasm | 2.1.1.163 | - | -
DHNAOT7: 1,4-dihydroxy-2-naphthoate polyprenyltransferase | 2-Demethylmenaquinone 7 + CO2 + NADH + Diphosphate => 1,4-Dihydroxy-2-naphthoate + all-trans-Heptaprenyl diphosphate + NAD+ | cytoplasm | 2.5.1.74 | - | -
DHNAOPT: 1,4-dihydroxy-2-naphthoate octaprenyltransferase (EC 2.5.1.74) | 1,4-Dihydroxy-2-naphthoate + Phytyl diphosphate <=> CO2 + Demethylphylloquinone + H+ + Diphosphate | cytoplasm | 2.5.1.74 | WP_016383616.1 or WP_016365951.1 or WP_003580741.1 | -
PHYQS: 2-heptaprenyl-1,4-naphthoquinone methyltransferase (EC 2.1.1.163) | S-Adenosyl-L-methionine + Demethylphylloquinone <=> S-Adenosyl-L-homocysteine + H+ + phylloquinone | cytoplasm | 2.1.1.- | LPP122_RS08290 | -
DHNAOT4: 1,4-dihydroxy-2-naphthoate octaprenyltransferase | 1,4-Dihydroxy-2-naphthoate + H+ + all-trans-Octaprenyl diphosphate => 2-Demethylmenaquinol 8 + CO2 + Diphosphate | cytoplasm | 2.5.1.74 | WP_003580741.1 or WP_016365951.1 or WP_016383616.1 | -
AMMQT8: S-adenosylmethione:2-demthylmenaquinone methyltransferase (menaquinone 8) | 2-Demethylmenaquinone 8 + S-Adenosyl-L-methionine => S-Adenosyl-L-homocysteine + H+ + Menaquinone 8 | cytoplasm | - | LPP122_RS08290 | -
ICHORS: isochorismate synthase | chorismate <=> Isochorismate | cytoplasm | 5.4.99.6 | - | -
2S6HCC: 2 succinyl 6 hydroxy 2 4 cyclohexadiene 1 carboxylate synthase | 2-Oxoglutarate + H+ + Isochorismate <=> 2-Succinyl-6-hydroxy-2,4-cyclohexadiene-1-carboxylate + CO2 + Pyruvate | cytoplasm | 4.2.99.20, 2.2.1.9 | - | -
SUCBZS: O-succinylbenzoate-CoA synthase | 2-Succinyl-6-hydroxy-2,4-cyclohexadiene-1-carboxylate => H2O + o-Succinylbenzoate | cytoplasm | 4.2.1.- | - | -
SUCBZL: o-succinylbenzoate-CoA ligase | ATP + CoA + o-Succinylbenzoate => AMP + Diphosphate + O-Succinylbenzoyl-CoA | cytoplasm | 6.2.1.26 | - | -
NPHS: naphthoate synthase | O-Succinylbenzoyl-CoA => CoA + 1,4-Dihydroxy-2-naphthoate | cytoplasm | 4.1.3.36 | - | -

Genes: LPP122_RS08290, WP_016383616.1, WP_016365951.1, WP_003580741.1